2014_09_17_model (marichards/methanococcus): Peptidoglycan biosynthesis
Organism: an organism or community that the file does not name
4 reactions and 4 genes.
The model file names no subsystems; reactions are grouped by the subsystem or pathway that their identifiers have in BiGG, VMH, KEGG or MetaCyc, so a group may be only a fragment of its pathway.

- ATP + NH3 + Undecaprenyl-diphospho-N-acetylmuramoyl-N-acetylglucosamine-L-alanyl-gamma-D-glutamyl-L-lysyl-D-alanyl-D-alanine → H + Phosphate + ADP + Undecaprenyl-diphospho-N-acetylmuramoyl-N-acetylglucosamine-L-alanyl-D-isoglutaminyl-L-lysyl-D-alanyl-D-alanine in the cytosol. Undecaprenyl-diphospho-N-acetylmuramoyl-(N-acetylglucosamine)- (EC 6.3.5.-), encoded by mmp1206.
- H2O + Bactoprenyl_diphosphate → H + Phosphate + Undecaprenylphosphate in the cytosol. Undecaprenyl-diphosphate phosphohydrolase (EC 3.6.1.27), encoded by mmp1144.
- Undecaprenylphosphate + UDP-N-acetylmuramoyl-L-alanyl-D-glutamyl-6-carboxy-L-lysyl-D-alanyl-_D-alanine → UMP + Undecaprenyl-diphospho-N-acetylmuramoyl-L-alanyl-D-glutamyl-meso-2-6-diaminopimeloyl-D-alanyl-D-alanine in the cytosol. UDPMurAc(oyl-L-Ala-D-gamma-Glu-L-Lys-D-Ala-D-Ala):undecaprenyl- (EC 2.7.8.13), encoded by mmp1423.
- UDP-N-acetylglucosamine + Undecaprenyl-diphospho-N-acetylmuramoyl-L-alanyl-D-glutamyl-meso-2-6-diaminopimeloyl-D-alanyl-D-alanine → UDP + Undecaprenyl-diphospho-N-acetylmuramoyl-N-acetylglucosamine-L-ala-D-glu-meso-2-6-diaminopimeloyl-D-ala-D-ala in the cytosol. UDP-N-acetylglucosamine-N-acetylmuramyl-(pentapeptide)pyrophosphoryl-undecaprenol N-acetylglucosamine transferase (EC 2.4.1.227), encoded by mmp0403.

Genes: mmp1206, mmp1144, mmp0403, mmp1423